Pathway: Metabolic pathways - Campylobacter sputorum (part 1 of 5)
KEGG pathway cspf01100
Organism: Campylobacter sputorum (Prokaryotes > Bacteria > Campylobacterota > Campylobacter)
Projected from a reference pathway through KEGG orthologs, so not all of it need apply to this organism.
Class: Pathway map

## Valine/isoleucine biosynthesis, pyruvate => valine / 2-oxobutanoate => isoleucine (module M00019, complete in this genome)
(1) Pyruvate <=> (S)-2-Acetolactate. (S)-2-Acetolactate + CO2 <=> 2 Pyruvate (R00226, EC 2.2.1.6). Catalysed by acetolactate synthase I/II/III large subunit: ilvI (CSF_1202); acetolactate synthase I/III small subunit: ilvH (CSF_1201).
(2) (S)-2-Acetolactate <=> 3-Hydroxy-3-methyl-2-oxobutanoic acid (R05071, EC 1.1.1.86). Catalysed by ketol-acid reductoisomerase: ilvC (CSF_1037).
(3) 3-Hydroxy-3-methyl-2-oxobutanoic acid => (R)-2,3-Dihydroxy-3-methylbutanoate. (R)-2,3-Dihydroxy-3-methylbutanoate + NADP+ <=> 3-Hydroxy-3-methyl-2-oxobutanoic acid + NADPH + H+ (R04440, EC 1.1.1.86). Catalysed by ketol-acid reductoisomerase: ilvC.
  Alternative to steps 2-3: (S)-2-Acetolactate => (R)-2,3-Dihydroxy-3-methylbutanoate. (R)-2,3-Dihydroxy-3-methylbutanoate + NADP+ <=> (S)-2-Acetolactate + NADPH + H+ (R04439, EC 1.1.1.86). Catalysed by ketol-acid reductoisomerase: ilvC.
(4) (R)-2,3-Dihydroxy-3-methylbutanoate <=> 3-Methyl-2-oxobutanoic acid. (R)-2,3-Dihydroxy-3-methylbutanoate <=> 3-Methyl-2-oxobutanoic acid + H2O (R04441, EC 4.2.1.9). Catalysed by dihydroxy-acid dehydratase: ilvD (CSF_0244).
(5) 3-Methyl-2-oxobutanoic acid <=> L-Valine. L-Valine + 2-Oxoglutarate <=> 3-Methyl-2-oxobutanoic acid + L-Glutamate (R01214, EC 2.6.1.42). Catalysed by branched-chain amino acid aminotransferase: ilvE (CSF_0310).
(6) New starting compound: 2-Oxobutanoate <=> (S)-2-Aceto-2-hydroxybutanoate. Pyruvate + 2-Oxobutanoate <=> (S)-2-Aceto-2-hydroxybutanoate + CO2 (R08648, EC 2.2.1.6). Catalysed by acetolactate synthase I/II/III large subunit: ilvI; acetolactate synthase I/III small subunit: ilvH.
(7) (S)-2-Aceto-2-hydroxybutanoate <=> (R)-3-Hydroxy-3-methyl-2-oxopentanoate (R05069, EC 1.1.1.86). Catalysed by ketol-acid reductoisomerase: ilvC.
(8) (R)-3-Hydroxy-3-methyl-2-oxopentanoate => (R)-2,3-Dihydroxy-3-methylpentanoate. (R)-2,3-Dihydroxy-3-methylpentanoate + NADP+ <=> (R)-3-Hydroxy-3-methyl-2-oxopentanoate + NADPH + H+ (R05068, EC 1.1.1.86). Catalysed by ketol-acid reductoisomerase: ilvC.
(9) (R)-2,3-Dihydroxy-3-methylpentanoate <=> (S)-3-Methyl-2-oxopentanoic acid. (R)-2,3-Dihydroxy-3-methylpentanoate <=> (S)-3-Methyl-2-oxopentanoic acid + H2O (R05070, EC 4.2.1.9). Catalysed by dihydroxy-acid dehydratase: ilvD.
(10) (S)-3-Methyl-2-oxopentanoic acid <=> L-Isoleucine. L-Isoleucine + 2-Oxoglutarate <=> (S)-3-Methyl-2-oxopentanoic acid + L-Glutamate (R02199, EC 2.6.1.42). Catalysed by branched-chain amino acid aminotransferase: ilvE.

## Histidine biosynthesis, PRPP => histidine (module M00026, complete in this genome)
(1) 5-Phospho-alpha-D-ribose 1-diphosphate <=> 1-(5-Phospho-D-ribosyl)-ATP. 1-(5-Phospho-D-ribosyl)-ATP + Diphosphate <=> ATP + 5-Phospho-alpha-D-ribose 1-diphosphate (R01071, EC 2.4.2.17). Catalysed by ATP phosphoribosyltransferase: hisG(S) (CSF_0659).
(2) 1-(5-Phospho-D-ribosyl)-ATP <=> Phosphoribosyl-AMP. 1-(5-Phospho-D-ribosyl)-ATP + H2O <=> Phosphoribosyl-AMP + Diphosphate (R04035, EC 3.6.1.31). Catalysed by phosphoribosyl-AMP cyclohydrolase / phosphoribosyl-ATP pyrophosphohydrolase: hisIE (CSF_0308).
(3) Phosphoribosyl-AMP <=> 5-(5-Phospho-D-ribosylaminoformimino)-1-(5-phosphoribosyl)-imidazole-4-carboxamide. Phosphoribosyl-AMP + H2O <=> 5-(5-Phospho-D-ribosylaminoformimino)-1-(5-phosphoribosyl)-imidazole-4-carboxamide (R04037, EC 3.5.4.19). Catalysed by phosphoribosyl-AMP cyclohydrolase / phosphoribosyl-ATP pyrophosphohydrolase: hisIE.
(4) 5-(5-Phospho-D-ribosylaminoformimino)-1-(5-phosphoribosyl)-imidazole-4-carboxamide <=> N-(5'-Phospho-D-1'-ribulosylformimino)-5-amino-1-(5''-phospho-D-ribosyl)-4-imidazolecarboxamide (R04640, EC 5.3.1.16). Catalysed by phosphoribosylformimino-5-aminoimidazole carboxamide ribotide isomerase: hisA (CSF_1364).
(5) N-(5'-Phospho-D-1'-ribulosylformimino)-5-amino-1-(5''-phospho-D-ribosyl)-4-imidazolecarboxamide <=> D-erythro-1-(Imidazol-4-yl)glycerol 3-phosphate. N-(5'-Phospho-D-1'-ribulosylformimino)-5-amino-1-(5''-phospho-D-ribosyl)-4-imidazolecarboxamide + L-Glutamine <=> D-erythro-1-(Imidazol-4-yl)glycerol 3-phosphate + 1-(5'-Phosphoribosyl)-5-amino-4-imidazolecarboxamide + L-Glutamate (R04558, EC 4.3.2.10). Catalysed by imidazole glycerol-phosphate synthase subunit HisF: hisF (CSF_1784); imidazole glycerol-phosphate synthase subunit HisH: hisH (CSF_1365).
(6) D-erythro-1-(Imidazol-4-yl)glycerol 3-phosphate <=> 3-(Imidazol-4-yl)-2-oxopropyl phosphate. D-erythro-1-(Imidazol-4-yl)glycerol 3-phosphate <=> 3-(Imidazol-4-yl)-2-oxopropyl phosphate + H2O (R03457, EC 4.2.1.19). Catalysed by imidazoleglycerol-phosphate dehydratase: hisB (CSF_1559).
(7) 3-(Imidazol-4-yl)-2-oxopropyl phosphate <=> L-Histidinol phosphate. L-Histidinol phosphate + 2-Oxoglutarate <=> 3-(Imidazol-4-yl)-2-oxopropyl phosphate + L-Glutamate (R03243, EC 2.6.1.9). Catalysed by histidinol-phosphate aminotransferase: hisC (CSF_1467).
(8) L-Histidinol phosphate <=> L-Histidinol. L-Histidinol phosphate + H2O <=> L-Histidinol + Orthophosphate (R03013, EC 3.1.3.15). Catalysed by histidinol-phosphatase (PHP family): hisJ (CSF_1275).
(9) L-Histidinol <=> L-Histidinal. L-Histidinol + NAD+ <=> L-Histidinal + NADH + H+ (R03012, EC 1.1.1.23). Catalysed by histidinol dehydrogenase: hisD (CSF_0705).
(10) L-Histidinal <=> L-Histidine. L-Histidinal + H2O + NAD+ <=> L-Histidine + NADH + H+ (R01163, EC 1.1.1.23). Catalysed by histidinol dehydrogenase: hisD.

## Heme biosynthesis, plants and bacteria, glutamate => heme (module M00121, complete in this genome)
(1) L-Glutamate <=> L-Glutamyl-tRNA(Glu). tRNA(Glu) + L-Glutamate + ATP <=> L-Glutamyl-tRNA(Glu) + Diphosphate + AMP (R05578, EC 6.1.1.17, 6.1.1.24). Catalysed by glutamyl-tRNA synthetase: gltX2 (CSF_0157); nondiscriminating glutamyl-tRNA synthetase: gltX1 (CSF_0340).
(2) L-Glutamyl-tRNA(Glu) <=> (S)-4-Amino-5-oxopentanoate. L-Glutamyl-tRNA(Glu) + NADPH + H+ <=> (S)-4-Amino-5-oxopentanoate + tRNA(Glu) + NADP+ (R04109, EC 1.2.1.70). Catalysed by glutamyl-tRNA reductase: hemA (CSF_0770).
(3) (S)-4-Amino-5-oxopentanoate <=> 5-Aminolevulinate. 5-Aminolevulinate <=> (S)-4-Amino-5-oxopentanoate (R02272, EC 5.4.3.8). Catalysed by glutamate-1-semialdehyde 2,1-aminomutase: hemL (CSF_0529).
(4) 5-Aminolevulinate <=> Porphobilinogen. 2 5-Aminolevulinate <=> Porphobilinogen + 2 H2O (R00036, EC 4.2.1.24). Catalysed by porphobilinogen synthase: hemB (CSF_1315).
(5) Porphobilinogen <=> Hydroxymethylbilane. 4 Porphobilinogen + H2O <=> Hydroxymethylbilane + 4 Ammonia (R00084, EC 2.5.1.61). Catalysed by hydroxymethylbilane synthase: hemC (CSF_0767).
(6) Hydroxymethylbilane <=> Uroporphyrinogen III. Hydroxymethylbilane <=> Uroporphyrinogen III + H2O (R03165, EC 4.2.1.75). Catalysed by uroporphyrinogen-III synthase: hemD (CSF_1028).
(7) Uroporphyrinogen III <=> Coproporphyrinogen III. Uroporphyrinogen III <=> Coproporphyrinogen III + 4 CO2 (R03197, EC 4.1.1.37). Catalysed by uroporphyrinogen decarboxylase: hemE (CSF_1545).
(8) Coproporphyrinogen III <=> Protoporphyrinogen IX. Coproporphyrinogen III + 2 S-Adenosyl-L-methionine <=> Protoporphyrinogen IX + 2 CO2 + 2 L-Methionine + 2 5'-Deoxyadenosine (R06895, EC 1.3.98.3). Catalysed by oxygen-independent coproporphyrinogen III oxidase: hemN2 (CSF_1312).
(9) Protoporphyrinogen IX <=> Protoporphyrin. Protoporphyrinogen IX + 3 Acceptor <=> Protoporphyrin + 3 Reduced acceptor (R12605, EC 1.3.99.-). Catalysed by protoporphyrinogen IX oxidase: CSF_0195.
(10) Protoporphyrin <=> Heme. Protoporphyrin + Fe2+ <=> Heme + 2 H+ (R00310, EC 4.98.1.1). Catalysed by protoporphyrin/coproporphyrin ferrochelatase: hemH (CSF_1179).

## Deoxyribonucleotide biosynthesis, ADP/GDP/CDP/UDP => dATP/dGTP/dCTP/dUTP (module M00053, complete in this genome)
(1) ADP <=> dADP. dADP + Thioredoxin disulfide + H2O <=> Thioredoxin + ADP (R02017, EC 1.17.4.1). Catalysed by ribonucleoside-diphosphate reductase alpha chain: nrdA (CSF_1661); ribonucleoside-diphosphate reductase beta chain: nrdB (CSF_0311).
(2) dADP <=> dATP. ATP + dADP <=> ADP + dATP (R01137, EC 2.7.4.6). Catalysed by nucleoside-diphosphate kinase: ndk (CSF_1540).
(3) New starting compound: GDP <=> dGDP. dGDP + Thioredoxin disulfide + H2O <=> GDP + Thioredoxin (R02019, EC 1.17.4.1). Catalysed by ribonucleoside-diphosphate reductase alpha chain: nrdA; ribonucleoside-diphosphate reductase beta chain: nrdB.
(4) dGDP <=> dGTP. ATP + dGDP <=> ADP + dGTP (R01857, EC 2.7.4.6). Catalysed by nucleoside-diphosphate kinase: ndk.
(5) New starting compound: CDP <=> dCDP. dCDP + Thioredoxin disulfide + H2O <=> Thioredoxin + CDP (R02024, EC 1.17.4.1). Catalysed by ribonucleoside-diphosphate reductase alpha chain: nrdA; ribonucleoside-diphosphate reductase beta chain: nrdB.
(6) dCDP <=> dCTP. ATP + dCDP <=> ADP + dCTP (R02326, EC 2.7.4.6). Catalysed by nucleoside-diphosphate kinase: ndk.
(7) New starting compound: UDP <=> dUDP. dUDP + Thioredoxin disulfide + H2O <=> Thioredoxin + UDP (R02018, EC 1.17.4.1). Catalysed by ribonucleoside-diphosphate reductase alpha chain: nrdA; ribonucleoside-diphosphate reductase beta chain: nrdB.
(8) dUDP <=> dUTP. ATP + dUDP <=> ADP + dUTP (R02331, EC 2.7.4.6). Catalysed by nucleoside-diphosphate kinase: ndk.

## Gluconeogenesis, oxaloacetate => fructose-6P (module M00003, complete in this genome)
(1) Oxaloacetate <=> Phosphoenolpyruvate. ATP + Oxaloacetate <=> ADP + Phosphoenolpyruvate + CO2 (R00341, EC 4.1.1.49). Catalysed by phosphoenolpyruvate carboxykinase (ATP): pckA (CSF_0783).
(2) Phosphoenolpyruvate <=> 2-Phospho-D-glycerate. 2-Phospho-D-glycerate <=> Phosphoenolpyruvate + H2O (R00658, EC 4.2.1.11). Catalysed by enolase 1/2/3: eno (CSF_0249).
(3) 2-Phospho-D-glycerate <=> 3-Phospho-D-glycerate (R01518, EC 5.4.2.12). Catalysed by 2,3-bisphosphoglycerate-independent phosphoglycerate mutase: pgm (CSF_0926).
(4) 3-Phospho-D-glycerate <=> 3-Phospho-D-glyceroyl phosphate. ATP + 3-Phospho-D-glycerate <=> ADP + 3-Phospho-D-glyceroyl phosphate (R01512, EC 2.7.2.3). Catalysed by phosphoglycerate kinase: pgk (CSF_0496).
(5) 3-Phospho-D-glyceroyl phosphate <=> D-Glyceraldehyde 3-phosphate. D-Glyceraldehyde 3-phosphate + Orthophosphate + NAD+ <=> 3-Phospho-D-glyceroyl phosphate + NADH + H+ (R01061, EC 1.2.1.12). Catalysed by glyceraldehyde 3-phosphate dehydrogenase (phosphorylating): gapA (CSF_0497).
(6) D-Glyceraldehyde 3-phosphate <=> Glycerone phosphate (R01015, EC 5.3.1.1). Catalysed by triosephosphate isomerase (TIM): tpiA (CSF_0495).
(7) Glycerone phosphate + D-Glyceraldehyde 3-phosphate <=> D-Fructose 1,6-bisphosphate. D-Fructose 1,6-bisphosphate <=> Glycerone phosphate + D-Glyceraldehyde 3-phosphate (R01068, EC 4.1.2.13). Catalysed by fructose-bisphosphate aldolase, class II: fbaA (CSF_0701).
(8) D-Fructose 1,6-bisphosphate <=> D-Fructose 6-phosphate. D-Fructose 1,6-bisphosphate + H2O <=> D-Fructose 6-phosphate + Orthophosphate (R00762, EC 3.1.3.11). Catalysed by fructose-1,6-bisphosphatase I: fbp (CSF_1219).

## PreQ1 biosynthesis, GTP => 7-Aminomethyl-7-deazaguanine (module M00988, complete in this genome)
(1) GTP <=> Formamidopyrimidine nucleoside triphosphate. GTP + H2O <=> Formamidopyrimidine nucleoside triphosphate (R00428, EC 3.5.4.16). Catalysed by GTP cyclohydrolase IA: folE (CSF_0315); GTP cyclohydrolase I: CSF_1268.
(2) Formamidopyrimidine nucleoside triphosphate <=> 2,5-Diaminopyrimidine nucleoside triphosphate. Formamidopyrimidine nucleoside triphosphate + H2O <=> 2,5-Diaminopyrimidine nucleoside triphosphate + Formate (R05046, EC 3.5.4.16). Catalysed by GTP cyclohydrolase IA: folE; GTP cyclohydrolase I: CSF_1268.
(3) 2,5-Diaminopyrimidine nucleoside triphosphate <=> 2,5-Diamino-6-(5'-triphosphoryl-3',4'-trihydroxy-2'-oxopentyl)-amino-4-oxopyrimidine (R05048, EC 3.5.4.16). Catalysed by GTP cyclohydrolase IA: folE; GTP cyclohydrolase I: CSF_1268.
(4) 2,5-Diamino-6-(5'-triphosphoryl-3',4'-trihydroxy-2'-oxopentyl)-amino-4-oxopyrimidine <=> 7,8-Dihydroneopterin 3'-triphosphate. 7,8-Dihydroneopterin 3'-triphosphate + H2O <=> 2,5-Diamino-6-(5'-triphosphoryl-3',4'-trihydroxy-2'-oxopentyl)-amino-4-oxopyrimidine (R04639, EC 3.5.4.16). Catalysed by GTP cyclohydrolase IA: folE; GTP cyclohydrolase I: CSF_1268.
(5) 7,8-Dihydroneopterin 3'-triphosphate <=> 6-Carboxy-5,6,7,8-tetrahydropterin. 7,8-Dihydroneopterin 3'-triphosphate + H2O <=> 6-Carboxy-5,6,7,8-tetrahydropterin + Acetaldehyde + Triphosphate (R09959, EC 4.1.2.50). Catalysed by 6-pyruvoyltetrahydropterin/6-carboxytetrahydropterin synthase: queD (CSF_1525).
(6) 6-Carboxy-5,6,7,8-tetrahydropterin <=> 7-Carboxy-7-carbaguanine. 6-Carboxy-5,6,7,8-tetrahydropterin <=> 7-Carboxy-7-carbaguanine + Ammonia (R10002, EC 4.3.99.3). Catalysed by 7-carboxy-7-deazaguanine synthase: queE (CSF_1526).
(7) 7-Carboxy-7-carbaguanine <=> 7-Cyano-7-carbaguanine. 2 ATP + Ammonia + 7-Carboxy-7-carbaguanine <=> 2 AMP + 2 Diphosphate + 7-Cyano-7-carbaguanine (R09978, EC 6.3.4.20). Catalysed by 7-cyano-7-deazaguanine synthase: queC (CSF_0392).
(8) 7-Cyano-7-carbaguanine <=> 7-Aminomethyl-7-carbaguanine. 7-Aminomethyl-7-carbaguanine + 2 NADP+ <=> 7-Cyano-7-carbaguanine + 2 NADPH + 2 H+ (R07605, EC 1.7.1.13). Catalysed by 7-cyano-7-deazaguanine reductase: queF (CSF_0005).

## Lysine biosynthesis, DAP dehydrogenase pathway, aspartate => lysine (module M00526, complete in this genome)
(1) L-Aspartate <=> 4-Phospho-L-aspartate. ATP + L-Aspartate <=> ADP + 4-Phospho-L-aspartate (R00480, EC 2.7.2.4). Catalysed by aspartate kinase: lysC (CSF_0438).
(2) 4-Phospho-L-aspartate <=> L-Aspartate 4-semialdehyde. L-Aspartate 4-semialdehyde + Orthophosphate + NADP+ <=> 4-Phospho-L-aspartate + NADPH + H+ (R02291, EC 1.2.1.11). Catalysed by aspartate-semialdehyde dehydrogenase: asd (CSF_1659).
(3) L-Aspartate 4-semialdehyde <=> (2S,4S)-4-Hydroxy-2,3,4,5-tetrahydrodipicolinate. L-Aspartate 4-semialdehyde + Pyruvate <=> (2S,4S)-4-Hydroxy-2,3,4,5-tetrahydrodipicolinate + H2O (R10147, EC 4.3.3.7). Catalysed by 4-hydroxy-tetrahydrodipicolinate synthase: dapA (CSF_1171).
(4) (2S,4S)-4-Hydroxy-2,3,4,5-tetrahydrodipicolinate <=> 2,3,4,5-Tetrahydrodipicolinate. 2,3,4,5-Tetrahydrodipicolinate + NAD+ + H2O <=> (2S,4S)-4-Hydroxy-2,3,4,5-tetrahydrodipicolinate + NADH + H+ (R04198, EC 1.17.1.8). Catalysed by 4-hydroxy-tetrahydrodipicolinate reductase: dapB (CSF_1422). Alternatively: 2,3,4,5-Tetrahydrodipicolinate + NADP+ + H2O <=> (2S,4S)-4-Hydroxy-2,3,4,5-tetrahydrodipicolinate + NADPH + H+ (R04199, EC 1.17.1.8). Catalysed by 4-hydroxy-tetrahydrodipicolinate reductase: dapB.
(5) 2,3,4,5-Tetrahydrodipicolinate <=> L-2-Amino-6-oxoheptanedioate. L-2-Amino-6-oxoheptanedioate <=> 2,3,4,5-Tetrahydrodipicolinate + H2O (R04336). Non-enzymatic.
(6) L-2-Amino-6-oxoheptanedioate <=> meso-2,6-Diaminoheptanedioate. meso-2,6-Diaminoheptanedioate + NADP+ + H2O <=> L-2-Amino-6-oxoheptanedioate + Ammonia + NADPH + H+ (R02755, EC 1.4.1.16). Catalysed by diaminopimelate dehydrogenase: ddh (CSF_0917).
(7) meso-2,6-Diaminoheptanedioate <=> L-Lysine. meso-2,6-Diaminoheptanedioate <=> L-Lysine + CO2 (R00451, EC 4.1.1.20). Catalysed by diaminopimelate decarboxylase: lysA (CSF_1469).

## Shikimate pathway, phosphoenolpyruvate + erythrose-4P => chorismate (module M00022, complete in this genome)
(1) Phosphoenolpyruvate + D-Erythrose 4-phosphate <=> 2-Dehydro-3-deoxy-D-arabino-heptonate 7-phosphate. Phosphoenolpyruvate + D-Erythrose 4-phosphate + H2O <=> 2-Dehydro-3-deoxy-D-arabino-heptonate 7-phosphate + Orthophosphate (R01826, EC 2.5.1.54). Catalysed by 3-deoxy-7-phosphoheptulonate synthase: aroG (CSF_0042).
(2) 2-Dehydro-3-deoxy-D-arabino-heptonate 7-phosphate <=> 3-Dehydroquinate. 2-Dehydro-3-deoxy-D-arabino-heptonate 7-phosphate <=> 3-Dehydroquinate + Orthophosphate (R03083, EC 4.2.3.4). Catalysed by 3-dehydroquinate synthase: aroB (CSF_0230).
(3) 3-Dehydroquinate <=> 3-Dehydroshikimate. 3-Dehydroquinate <=> 3-Dehydroshikimate + H2O (R03084, EC 4.2.1.10). Catalysed by 3-dehydroquinate dehydratase II: aroD (CSF_0563).
(4) 3-Dehydroshikimate <=> Shikimate. Shikimate + NADP+ <=> 3-Dehydroshikimate + NADPH + H+ (R02413, EC 1.1.1.25). Catalysed by shikimate dehydrogenase: aroE (CSF_0646).
(5) Shikimate <=> Shikimate 3-phosphate. ATP + Shikimate <=> ADP + Shikimate 3-phosphate (R02412, EC 2.7.1.71). Catalysed by shikimate kinase: aroK (CSF_0076).
(6) Shikimate 3-phosphate <=> 5-O-(1-Carboxyvinyl)-3-phosphoshikimate. Phosphoenolpyruvate + Shikimate 3-phosphate <=> Orthophosphate + 5-O-(1-Carboxyvinyl)-3-phosphoshikimate (R03460, EC 2.5.1.19). Catalysed by 3-phosphoshikimate 1-carboxyvinyltransferase: aroA (CSF_0329).
(7) 5-O-(1-Carboxyvinyl)-3-phosphoshikimate <=> Chorismate. 5-O-(1-Carboxyvinyl)-3-phosphoshikimate <=> Chorismate + Orthophosphate (R01714, EC 4.2.3.5). Catalysed by chorismate synthase: aroC (CSF_0254).

## Citrate cycle, first carbon oxidation, oxaloacetate => 2-oxoglutarate (module M00010, complete in this genome)
(1) Oxaloacetate + Acetyl-CoA <=> Citrate. Citrate + CoA <=> Acetyl-CoA + H2O + Oxaloacetate (R00351, EC 2.3.3.1). Catalysed by citrate synthase: gltA (CSF_1309).
(2) Citrate <=> Isocitrate. Citrate <=> cis-Aconitate + H2O (R01325, EC 4.2.1.3). Catalysed by aconitate hydratase 2 / 2-methylisocitrate dehydratase: acnB (CSF_0161). Then: Isocitrate <=> cis-Aconitate + H2O (R01900, EC 4.2.1.3). Catalysed by aconitate hydratase 2 / 2-methylisocitrate dehydratase: acnB. Alternatively: Citrate <=> Isocitrate (R01324, EC 4.2.1.3). Catalysed by aconitate hydratase 2 / 2-methylisocitrate dehydratase: acnB.
(3) Isocitrate <=> 2-Oxoglutarate. Isocitrate + NADP+ <=> Oxalosuccinate + NADPH + H+ (R01899, EC 1.1.1.42). Catalysed by isocitrate dehydrogenase: icd (CSF_1260). Then: Oxalosuccinate <=> 2-Oxoglutarate + CO2 (R00268, EC 1.1.1.42). Catalysed by isocitrate dehydrogenase: icd. Alternatively: Isocitrate + NADP+ <=> 2-Oxoglutarate + CO2 + NADPH + H+ (R00267, EC 1.1.1.42). Catalysed by isocitrate dehydrogenase: icd.

## UDP-MurNAc biosynthesis, Fru-6P => UDP-MurNAc (module M00995, complete in this genome)
(1) D-Fructose 6-phosphate <=> D-Glucosamine 6-phosphate. L-Glutamine + D-Fructose 6-phosphate <=> L-Glutamate + D-Glucosamine 6-phosphate (R00768, EC 2.6.1.16). Catalysed by glutamine---fructose-6-phosphate transaminase (isomerizing): glmS (CSF_0596).
(2) D-Glucosamine 6-phosphate <=> alpha-D-Glucosamine 1-phosphate. alpha-D-Glucosamine 1-phosphate <=> D-Glucosamine 6-phosphate (R02060, EC 5.4.2.10). Catalysed by phosphoglucosamine mutase: glmM (CSF_0198).
(3) alpha-D-Glucosamine 1-phosphate <=> N-Acetyl-alpha-D-glucosamine 1-phosphate. Acetyl-CoA + alpha-D-Glucosamine 1-phosphate <=> CoA + N-Acetyl-alpha-D-glucosamine 1-phosphate (R05332, EC 2.3.1.157). Catalysed by bifunctional UDP-N-acetylglucosamine pyrophosphorylase / glucosamine-1-phosphate N-acetyltransferase: glmU (CSF_0785).
(4) N-Acetyl-alpha-D-glucosamine 1-phosphate <=> UDP-N-acetyl-alpha-D-glucosamine. UTP + N-Acetyl-alpha-D-glucosamine 1-phosphate <=> Diphosphate + UDP-N-acetyl-alpha-D-glucosamine (R00416, EC 2.7.7.23). Catalysed by bifunctional UDP-N-acetylglucosamine pyrophosphorylase / glucosamine-1-phosphate N-acetyltransferase: glmU.
(5) UDP-N-acetyl-alpha-D-glucosamine <=> UDP-N-acetyl-3-(1-carboxyvinyl)-D-glucosamine. Phosphoenolpyruvate + UDP-N-acetyl-alpha-D-glucosamine <=> UDP-N-acetyl-3-(1-carboxyvinyl)-D-glucosamine + Orthophosphate (R00660, EC 2.5.1.7). Catalysed by UDP-N-acetylglucosamine 1-carboxyvinyltransferase: murA (CSF_1129).
(6) UDP-N-acetyl-3-(1-carboxyvinyl)-D-glucosamine <=> UDP-N-acetylmuramate. UDP-N-acetylmuramate + NAD+ <=> UDP-N-acetyl-3-(1-carboxyvinyl)-D-glucosamine + NADH + H+ (R03191, EC 1.3.1.98). Catalysed by UDP-N-acetylmuramate dehydrogenase: murB (CSF_1570). Alternatively: UDP-N-acetylmuramate + NADP+ <=> UDP-N-acetyl-3-(1-carboxyvinyl)-D-glucosamine + NADPH + H+ (R03192, EC 1.3.1.98). Catalysed by UDP-N-acetylmuramate dehydrogenase: murB.

## Tryptophan biosynthesis, chorismate => tryptophan (module M00023, complete in this genome)
(1) Chorismate <=> Anthranilate. Chorismate + Ammonia <=> Anthranilate + Pyruvate + H2O (R00985, EC 4.1.3.27). Catalysed by anthranilate synthase component I: trpE (CSF_0289); anthranilate synthase/phosphoribosyltransferase: trpDG (CSF_0288). Alternatively: Chorismate + L-Glutamine <=> Anthranilate + Pyruvate + L-Glutamate (R00986, EC 4.1.3.27). Catalysed by anthranilate synthase component I: trpE; anthranilate synthase/phosphoribosyltransferase: trpDG.
(2) Anthranilate <=> N-(5-Phospho-D-ribosyl)anthranilate. N-(5-Phospho-D-ribosyl)anthranilate + Diphosphate <=> Anthranilate + 5-Phospho-alpha-D-ribose 1-diphosphate (R01073, EC 2.4.2.18). Catalysed by anthranilate synthase/phosphoribosyltransferase: trpDG.
(3) N-(5-Phospho-D-ribosyl)anthranilate <=> 1-(2-Carboxyphenylamino)-1-deoxy-D-ribulose 5-phosphate (R03509, EC 5.3.1.24). Catalysed by phosphoribosylanthranilate isomerase: trpF (CSF_0287).
(4) 1-(2-Carboxyphenylamino)-1-deoxy-D-ribulose 5-phosphate <=> Indoleglycerol phosphate. 1-(2-Carboxyphenylamino)-1-deoxy-D-ribulose 5-phosphate <=> Indoleglycerol phosphate + CO2 + H2O (R03508, EC 4.1.1.48). Catalysed by indole-3-glycerol phosphate synthase: trpC (CSF_1043).
(5) Indoleglycerol phosphate <=> L-Tryptophan. L-Serine + Indoleglycerol phosphate <=> L-Tryptophan + D-Glyceraldehyde 3-phosphate + H2O (R02722, EC 4.2.1.20). Catalysed by tryptophan synthase alpha chain: trpA (CSF_0284); tryptophan synthase beta chain: trpB (CSF_0285).

## Threonine biosynthesis, aspartate => homoserine => threonine (module M00018, complete in this genome)
(1) L-Aspartate <=> 4-Phospho-L-aspartate. Reaction R00480 (lysC), as in step 1 of module M00526.
(2) 4-Phospho-L-aspartate <=> L-Aspartate 4-semialdehyde. Reaction R02291 (asd), as in step 2 of module M00526.
(3) L-Aspartate 4-semialdehyde <=> L-Homoserine. L-Homoserine + NAD+ <=> L-Aspartate 4-semialdehyde + NADH + H+ (R01773, EC 1.1.1.3). Catalysed by homoserine dehydrogenase: hom (CSF_1515). Alternatively: L-Homoserine + NADP+ <=> L-Aspartate 4-semialdehyde + NADPH + H+ (R01775, EC 1.1.1.3). Catalysed by homoserine dehydrogenase: hom.
(4) L-Homoserine <=> O-Phospho-L-homoserine. ATP + L-Homoserine <=> ADP + O-Phospho-L-homoserine (R01771, EC 2.7.1.39). Catalysed by homoserine kinase: thrB (CSF_0220).
(5) O-Phospho-L-homoserine <=> L-Threonine. O-Phospho-L-homoserine + H2O <=> L-Threonine + Orthophosphate (R01466, EC 4.2.3.1). Catalysed by threonine synthase: thrC (CSF_0828).

## Ornithine biosynthesis, glutamate => ornithine (module M00028, complete in this genome)
(1) L-Glutamate <=> N-Acetyl-L-glutamate. Acetyl-CoA + L-Glutamate <=> CoA + N-Acetyl-L-glutamate (R00259, EC 2.3.1.1). Catalysed by amino-acid N-acetyltransferase: CSF_1554; glutamate N-acetyltransferase / amino-acid N-acetyltransferase: argJ (CSF_1182).
(2) N-Acetyl-L-glutamate <=> N-Acetyl-L-glutamate 5-phosphate. ATP + N-Acetyl-L-glutamate <=> ADP + N-Acetyl-L-glutamate 5-phosphate (R02649, EC 2.7.2.8). Catalysed by acetylglutamate kinase: argB (CSF_0827).
(3) N-Acetyl-L-glutamate 5-phosphate <=> N-Acetyl-L-glutamate 5-semialdehyde. N-Acetyl-L-glutamate 5-semialdehyde + Orthophosphate + NADP+ <=> N-Acetyl-L-glutamate 5-phosphate + NADPH + H+ (R03443, EC 1.2.1.38). Catalysed by N-acetyl-gamma-glutamyl-phosphate reductase: argC (CSF_1480).
(4) N-Acetyl-L-glutamate 5-semialdehyde <=> N-Acetylornithine. N-Acetylornithine + 2-Oxoglutarate <=> N-Acetyl-L-glutamate 5-semialdehyde + L-Glutamate (R02283, EC 2.6.1.11). Catalysed by acetylornithine/N-succinyldiaminopimelate aminotransferase: argD (CSF_1357).
(5) N-Acetylornithine <=> L-Ornithine. N-Acetylornithine + L-Glutamate <=> L-Ornithine + N-Acetyl-L-glutamate (R02282, EC 2.3.1.35). Catalysed by glutamate N-acetyltransferase / amino-acid N-acetyltransferase: argJ.

## Guanine ribonucleotide biosynthesis, IMP => GDP,GTP (module M00050, complete in this genome)
(1) IMP <=> Xanthosine 5'-phosphate. IMP + NAD+ + H2O <=> Xanthosine 5'-phosphate + NADH + H+ (R01130, EC 1.1.1.205). Catalysed by IMP dehydrogenase: guaB (CSF_0382).
(2) Xanthosine 5'-phosphate <=> GMP. ATP + Xanthosine 5'-phosphate + Ammonia <=> AMP + Diphosphate + GMP (R01230, EC 6.3.5.2). Catalysed by GMP synthase (glutamine-hydrolysing): guaA (CSF_1030). Alternatively: ATP + Xanthosine 5'-phosphate + L-Glutamine + H2O <=> AMP + Diphosphate + GMP + L-Glutamate (R01231, EC 6.3.5.2). Catalysed by GMP synthase (glutamine-hydrolysing): guaA.
(3) GMP <=> GDP. ATP + GMP <=> ADP + GDP (R00332, EC 2.7.4.8). Catalysed by guanylate kinase: gmk (CSF_0484).
(4) GDP <=> GTP. ATP + GDP <=> ADP + GTP (R00330, EC 2.7.4.6). Catalysed by nucleoside-diphosphate kinase: ndk.

## Pyrimidine ribonucleotide biosynthesis, UMP => UDP/UTP,CDP/CTP (module M00052, complete in this genome)
(1) UMP <=> UDP. ATP + UMP <=> ADP + UDP (R00158, EC 2.7.4.22). Catalysed by uridylate kinase: pyrH (CSF_1090).
(2) UDP <=> UTP. ATP + UDP <=> ADP + UTP (R00156, EC 2.7.4.6). Catalysed by nucleoside-diphosphate kinase: ndk.
(3) UTP <=> CTP. ATP + UTP + Ammonia <=> ADP + Orthophosphate + CTP (R00571, EC 6.3.4.2). Catalysed by CTP synthase: pyrG (CSF_1783). Alternatively: ATP + UTP + L-Glutamine + H2O <=> ADP + Orthophosphate + CTP + L-Glutamate (R00573, EC 6.3.4.2). Catalysed by CTP synthase: pyrG.
(4) CTP <=> CDP. ATP + CDP <=> ADP + CTP (R00570, EC 2.7.4.6). Catalysed by nucleoside-diphosphate kinase: ndk.

## Pentose phosphate pathway, non-oxidative phase, fructose-6P => ribose-5P (module M00007, complete in this genome)
(1) D-Fructose 6-phosphate + D-Glyceraldehyde 3-phosphate <=> D-Erythrose 4-phosphate + D-Xylulose 5-phosphate (R01067, EC 2.2.1.1). Catalysed by transketolase: tkt (CSF_1757).
(2) D-Erythrose 4-phosphate + D-Fructose 6-phosphate <=> Sedoheptulose 7-phosphate + D-Glyceraldehyde 3-phosphate. Sedoheptulose 7-phosphate + D-Glyceraldehyde 3-phosphate <=> D-Erythrose 4-phosphate + D-Fructose 6-phosphate (R08575, EC 2.2.1.2). Catalysed by transaldolase: tal (CSF_1474).
(3) Sedoheptulose 7-phosphate + D-Glyceraldehyde 3-phosphate <=> D-Ribose 5-phosphate + D-Xylulose 5-phosphate (R01641, EC 2.2.1.1). Catalysed by transketolase: tkt.
(4) D-Xylulose 5-phosphate <=> D-Ribulose 5-phosphate. D-Ribulose 5-phosphate <=> D-Xylulose 5-phosphate (R01529, EC 5.1.3.1). Catalysed by ribulose-phosphate 3-epimerase: rpe (CSF_1186).
(5) D-Ribulose 5-phosphate <=> D-Ribose 5-phosphate. D-Ribose 5-phosphate <=> D-Ribulose 5-phosphate (R01056, EC 5.3.1.6). Catalysed by ribose 5-phosphate isomerase B: rpiB (CSF_0692).

## Coenzyme A biosynthesis, pantothenate => CoA (module M00120, complete in this genome)
(1) Pantothenate <=> D-4'-Phosphopantothenate. ATP + Pantothenate <=> ADP + D-4'-Phosphopantothenate (R03018, EC 2.7.1.33). Catalysed by type III pantothenate kinase: coaX (CSF_0658).
(2) D-4'-Phosphopantothenate <=> (R)-4'-Phosphopantothenoyl-L-cysteine. CTP + D-4'-Phosphopantothenate + L-Cysteine <=> CMP + Diphosphate + (R)-4'-Phosphopantothenoyl-L-cysteine (R04231, EC 6.3.2.5). Catalysed by phosphopantothenoylcysteine decarboxylase / phosphopantothenate---cysteine ligase: dfp (CSF_0786).
(3) (R)-4'-Phosphopantothenoyl-L-cysteine <=> Pantetheine 4'-phosphate. (R)-4'-Phosphopantothenoyl-L-cysteine <=> Pantetheine 4'-phosphate + CO2 (R03269, EC 4.1.1.36). Catalysed by phosphopantothenoylcysteine decarboxylase / phosphopantothenate---cysteine ligase: dfp.
(4) Pantetheine 4'-phosphate <=> Dephospho-CoA. ATP + Pantetheine 4'-phosphate <=> Diphosphate + Dephospho-CoA (R03035, EC 2.7.7.3). Catalysed by pantetheine-phosphate adenylyltransferase: coaD (CSF_1133).
(5) Dephospho-CoA <=> CoA. ATP + Dephospho-CoA <=> ADP + CoA (R00130, EC 2.7.1.24). Catalysed by dephospho-CoA kinase: coaE (CSF_0108).

## Molybdenum cofactor biosynthesis, GTP => molybdenum cofactor (module M00880, complete in this genome)
(1) GTP <=> (8S)-3',8-Cyclo-7,8-dihydroguanosine 5'-triphosphate. GTP + S-Adenosyl-L-methionine + Reduced acceptor <=> (8S)-3',8-Cyclo-7,8-dihydroguanosine 5'-triphosphate + 5'-Deoxyadenosine + L-Methionine + Acceptor (R09394, EC 4.1.99.22). Catalysed by GTP 3',8-cyclase: moaA (CSF_1527).
(2) (8S)-3',8-Cyclo-7,8-dihydroguanosine 5'-triphosphate <=> Precursor Z. (8S)-3',8-Cyclo-7,8-dihydroguanosine 5'-triphosphate + H2O <=> Precursor Z + Diphosphate (R11372, EC 4.6.1.17). Catalysed by cyclic pyranopterin monophosphate synthase: moaC (CSF_0171).
(3) Precursor Z <=> Molybdopterin. Precursor Z + 2 Thiocarboxy-[sulfur-carrier protein] <=> Molybdopterin + 2 Sulfur-carrier protein (R09395, EC 2.8.1.12). Catalysed by molybdopterin synthase catalytic subunit: moaE (CSF_1213).
(4) Molybdopterin <=> Adenylated molybdopterin. ATP + Molybdopterin <=> Diphosphate + Adenylated molybdopterin (R09726, EC 2.7.7.75). Catalysed by molybdopterin adenylyltransferase: mogA (CSF_0234).
(5) Adenylated molybdopterin <=> Molybdoenzyme molybdenum cofactor. Adenylated molybdopterin + Molybdate <=> Molybdoenzyme molybdenum cofactor + AMP + H2O (R09735, EC 2.10.1.1). Catalysed by molybdopterin molybdotransferase: moeA2 (CSF_1130), moeA1 (CSF_1214).

## Menaquinone biosynthesis, modified futalosine pathway (module M00931, complete in this genome)
(1) Chorismate <=> 3-[(1-Carboxyvinyl)oxy]benzoate. Chorismate <=> 3-[(1-Carboxyvinyl)oxy]benzoate + H2O (R10666, EC 4.2.1.151). Catalysed by chorismate dehydratase: mqnA2 (CSF_0242).
(2) 3-[(1-Carboxyvinyl)oxy]benzoate <=> 6-Amino-6-deoxyfutalosine. S-Adenosyl-L-methionine + 3-[(1-Carboxyvinyl)oxy]benzoate + H2O <=> 6-Amino-6-deoxyfutalosine + L-Methionine + HCO3- (R10667, EC 2.5.1.120). Catalysed by aminodeoxyfutalosine synthase: CSF_0597.
(3) 6-Amino-6-deoxyfutalosine <=> Dehypoxanthine futalosine. 6-Amino-6-deoxyfutalosine + H2O <=> Dehypoxanthine futalosine + Adenine (R10668, EC 3.2.2.30). Catalysed by adenosylhomocysteine/aminodeoxyfutalosine nucleosidase: pfs (CSF_1509).
